One subsystem of 160491.19 (emmamglass/Bacterial_Pathogens_GENRE_Database), a genome-scale metabolic model of Streptococcus pyogenes str. Manfredo: 3 reactions and 2 genes.
The model file names no subsystems; reactions are grouped by the subsystem or pathway that their identifiers have in BiGG, VMH, KEGG or MetaCyc, so a group may be only a fragment of its pathway.
Gene identifiers with a prefix, such as mart:BTR34_17635, appear to be sequence matches in KEGG and can belong to other species.

- Trinitrotoluene + 2 NADPH + 2 H+ ⇌ 4-Hydroxylamino-2,6-dinitrotoluene + H2O + 2 NADP in the cytosol. rxn07804 (EC 1.-.-.-), encoded by mart:BTR34_17635 or caph:CGC49_06600.
- 2 NADH + 2 H+ + Trinitrotoluene ⇌ H2O + 2 NAD + 4-Hydroxylamino-2,6-dinitrotoluene in the cytosol. rxn07807 (EC 1.-.-.-), encoded by mart:BTR34_17635 or caph:CGC49_06600.
- 2 NADH + 2 H+ + Trinitrotoluene ⇌ 2-Hydroxylamino-4,6-dinitrotoluene + H2O + 2 NAD in the cytosol. rxn07832 (EC 1.-.-.-), encoded by mart:BTR34_17635 or caph:CGC49_06600.

Genes: mart:BTR34_17635, caph:CGC49_06600

Subsystem: Nitrotoluene degradation